# Fructose and mannose metabolism - Thermosynechococcus sp. CL-1
KEGG pathway thec00051
Organism: Thermosynechococcus sp. CL-1 (Prokaryotes > Bacteria > Cyanobacteriota > Thermosynechococcus)
Projected from a reference pathway through KEGG orthologs, so not all of it need apply to this organism.
Only part of this genome's gene assignments is listed here.
Class: Metabolism > Carbohydrate metabolism

GDP-Man biosynthesis, Fru-6P => GDP-Man (module M01000, complete in this genome):
1) D-Fructose 6-phosphate <=> D-Mannose 6-phosphate. Reaction R00772.
2) D-Mannose 6-phosphate <=> D-Mannose 1-phosphate (R01818, EC 5.4.2.8). Catalysed by mannose-1-phosphate guanylyltransferase / phosphomannomutase: FFX45_03725.
3) D-Mannose 1-phosphate => GDP-mannose. GTP + D-Mannose 1-phosphate <=> Diphosphate + GDP-mannose (R00885, EC 2.7.7.13). Catalysed by mannose-1-phosphate guanylyltransferase / phosphomannomutase: FFX45_03725.

Further reactions:
* GDP-mannose => GDP-4-dehydro-6-deoxy-D-mannose. GDP-mannose <=> GDP-4-dehydro-6-deoxy-D-mannose + H2O (R00888, EC 4.2.1.47). Catalysed by GDPmannose 4,6-dehydratase: FFX45_10120.
* D-Fructose => D-Fructose 6-phosphate. ATP + D-Fructose <=> ADP + D-Fructose 6-phosphate (R00760, EC 2.7.1.4). Catalysed by fructokinase: FFX45_08835.
* D-Fructose 1,6-bisphosphate => D-Fructose 6-phosphate. D-Fructose 1,6-bisphosphate + H2O <=> D-Fructose 6-phosphate + Orthophosphate (R00762, EC 3.1.3.11). Catalysed by fructose-1,6-bisphosphatase I: FFX45_00830; fructose-1,6-bisphosphatase II / sedoheptulose-1,7-bisphosphatase: glpX (FFX45_10680).
* D-Fructose 1,6-bisphosphate <=> D-Glyceraldehyde 3-phosphate. D-Fructose 1,6-bisphosphate <=> Glycerone phosphate + D-Glyceraldehyde 3-phosphate (R01068, EC 4.1.2.13). Catalysed by fructose-bisphosphate aldolase, class II: fba (FFX45_11075).
* D-Glyceraldehyde 3-phosphate <=> Glycerone phosphate (R01015, EC 5.3.1.1). Catalysed by triosephosphate isomerase (TIM): FFX45_01370.
* D-Fructose 1-phosphate <=> Glycerone phosphate + D-Glyceraldehyde (R02568, EC 4.1.2.13). Catalysed by fructose-bisphosphate aldolase, class II: fba.

Modules complete in this genome:
* GDP-Man biosynthesis, Fru-6P => GDP-Man (M01000)
